Pathway: Mismatch repair - Methanobacterium sp. MB1
KEGG pathway meth03430
Organism: Methanobacterium sp. MB1 (Prokaryotes > Archaea > Methanobacteriota > Methanobacterium)
Projected from a reference pathway through KEGG orthologs, so not all of it need apply to this organism.
Class: Genetic Information Processing > Replication and repair

DNA mismatch repair (MMR) is a highly conserved biological pathway that plays a key role in maintaining genomic stability. MMR corrects DNA mismatches generated during DNA replication, thereby preventing mutations from becoming permanent in dividing cells. MMR also suppresses homologous recombination and was recently shown to play a role in DNA damage signaling. Defects in MMR are associated with genome-wide instability, predisposition to certain types of cancer including HNPCC, resistance to certain chemotherapeutic agents, and abnormalities in meiosis and sterility in mammalian systems. The Escherichia coli MMR pathway has been extensively studied and is well characterized. In E. coli, the mismatch-activated MutS-MutL-ATP complex licenses MutH to incise the nearest unmethylated GATC sequence. UvrD and an exonuclease generate a gap. This gap is filled by pol III and DNA ligase. The GATC sites are then methylated by Dam. Several human MMR proteins have been identified based on their homology to E. coli MMR proteins. These include human homologs of MutS and MutL. Although E. coli MutS and MutL proteins are homodimers, human MutS and MutL homologs are heterodimers. The role of hemimethylated dGATC sites as a signal for strand discrimination is not conserved from E. coli to human. Human MMR is presumed to be nick-directed in vivo, and is thought to discriminate daughter and template strands using a strand-specific nick.

Genes
* MBMB1_1513: DNA mismatch repair protein MutS domain-containing protein [K07456]
* MBMB1_0616: phosphoesterase DHHA1 [K07462; EC 3.1.-.-]
* MBMB1_2038: phosphoesterase RecJ domain-containing protein [K07462; EC 3.1.-.-]
* mjaIIIM1 (MBMB1_0503): Modification methylase MjaIII [K06223; EC 2.1.1.72]
* mjaIIIM3 (MBMB1_1280): Modification methylase MjaIII [K06223; EC 2.1.1.72]
* pcn (MBMB1_1923): DNA polymerase sliding clamp [K04802]
* MBMB1_1956: Replication factor-A domain-containing protein [K07466]
* lig (MBMB1_0159): DNA ligase [K10747; EC 6.5.1.1, 6.5.1.6, 6.5.1.7]
